Oscillatoria-nigro-viridis (paromita98/RECONSTRUCTION-OF-GENOME-SCALE-METABOLIC-MODEL): CMP-legionaminate biosynthesis I
Organism: an organism or community that the file does not name
3 reactions and 2 genes.

- L-Glutamine + D-fructose-6-phosphate ⇌ L-Glutamate + D-Glucosamine phosphate in the cytosol. L-glutamine:D-fructose-6-phosphate isomerase (deaminating) (EC 2.6.1.16, 5.3.1.19), encoded by NC_019729_1_2590315_2592234.
- L-Glutamine + 6-O-phosphonato-beta-D-fructofuranose ⇌ L-Glutamate + D-Glucosamine phosphate in the cytosol. L-glutamine:D-fructose-6-phosphate isomerase (deaminating) (EC 2.6.1.16, 5.3.1.19), encoded by NC_019729_1_2590315_2592234.
- D-Glucosamine1-phosphate ⇌ D-Glucosamine phosphate in the cytosol. D-Glucosamine 1-phosphate 1,6-phosphomutase (EC 5.4.2.10), encoded by NC_019729_1_5434862_5433519.

Genes: NC_019729_1_2590315_2592234, NC_019729_1_5434862_5433519